AGORA2 Bradyrhizobium yuanmingense CCBAU 25021: Cell wall biosynthesis
Organism: Bradyrhizobium yuanmingense CCBAU 25021
33 reactions and 26 genes.

1. Ethanolamine ammonia-lyase, EC 4.3.1.7
   Ethanolamine -> Acetaldehyde + Ammonium  (cytosol)
   Genes: IC68_RS08530 or IC68_RS08540

2. glucosamine-1-phosphate N-acetyltransferase, EC 2.3.1.157
   Acetyl-CoA + D-Glucosamine 1-phosphate -> N-Acetyl-D-glucosamine 1-phosphate + Coenzyme A + proton  (cytosol)
   Genes: (IC68_RS27270 or IC68_RS30210) and (IC68_RS27270 or IC68_RS30210)

3. glutamine synthetase (uaaAgld), EC 6.3.1.2
   ATP + Ammonium + Undecaprenyl-diphospho-N-acetylmuramoyl-(N-acetylglucosamine)-L-alanyl-D-glutamyl-L-lysyl-D-alanyl-D-alanine -> ADP + proton + hydrogenphosphate + Undecaprenyl-diphospho-N-acetylmuramoyl-(N-acetylglucosamine)-L-alanyl-D-glutaminyl-L-lysyl-D-alanyl-D-alanine  (cytosol)
   Genes: IC68_RS16690

4. Hexadecanoyl(palmitoyl)-glycerol-3-phosphate O-acyltransferase
   Glycerol 3-phosphate + fa6coa,Iso-C16:0 CoA Isohexadecanoyl-CoA <-> 1-hexadecanoyl-sn-glycerol 3-phosphate + Coenzyme A  (cytosol)
   Genes: IC68_RS17330 and IC68_RS16945

5. phosphoglucosamine mutase, EC 5.4.2.10
   D-Glucosamine 1-phosphate <-> D-Glucosamine 6-phosphate  (cytosol)
   Genes: IC68_RS20495 or IC68_RS33940

6. Stearoyl-glycerol-3-phosphate O-acyltransferase
   Glycerol 3-phosphate + Stearoyl-CoA (n-C18:0CoA) -> 1-octadecanoyl-sn-glycerol 3-phosphate + Coenzyme A  (cytosol)
   Genes: IC68_RS17330 and IC68_RS16945

7. Tetradecanoyl-CoA(myristoyl)-glycerol-3-phosphate O-acyltransferase
   Glycerol 3-phosphate + Tetradecanoyl-CoA (n-C14:0CoA) <-> 1-tetradecanoyl-sn-glycerol 3-phosphate + Coenzyme A  (cytosol)
   Genes: IC68_RS16945 and IC68_RS17330

8. DTDP-4-Dehydrorhamnose 3, 5-Epimerase, EC 5.1.3.13
   dTDP-4-dehydro-6-deoxy-alpha-D-glucose(2-) -> dTDP-4-dehydro-6-deoxy-L-mannose(2-)  (cytosol)
   Genes: IC68_RS34585 or IC68_RS30160

9. myristoyl-lipoteichoic acid synthesis (n=24), linked, N-acetylglucosamine substituted, EC 2.7.8.-
   Myristoyllipoteichoic acid (n=24), linked, unsubstituted + 24 UDP-N-acetyl-alpha-D-glucosamine(2-) <-> 24 proton + Myristoyllipoteichoic acid (n=24), linked, N-acetyl-D-glucosamine + 24 UDP  (cytosol)
   Genes: IC68_RS31990

10. palmitoyl-lipoteichoic acid synthesis (n=24), linked, N-acetylglucosamine substituted, EC 2.7.8.-
   Palmitoyllipoteichoic acid (n=24), linked, unsubstituted + 24 UDP-N-acetyl-alpha-D-glucosamine(2-) <-> 24 proton + Palmitoyllipoteichoic acid (n=24), linked, N-acetyl-D-glucosamine + 24 UDP  (cytosol)
   Genes: IC68_RS31990

11. stearoyl-lipoteichoic acid synthesis (n=24), linked, N-acetylglucosamine substituted, EC 2.7.8.-
   Stearoyllipoteichoic acid (n=24), linked, unsubstituted + 24 UDP-N-acetyl-alpha-D-glucosamine(2-) <-> 24 proton + Stearoyllipoteichoic acid (n=24), linked, N-acetyl-D-glucosamine + 24 UDP  (cytosol)
   Genes: IC68_RS31990

12. anteisopentadecanoyl-lipoteichoic acid synthesis (n=24), linked, N-acetylglucosamine substituted, EC 2.7.8.-
   Anteisopentadecanoyllipoteichoic acid (n=24), linked, unsubstituted + 24 UDP-N-acetyl-alpha-D-glucosamine(2-) <-> Anteisopentadecanoyllipoteichoic acid (n=24), linked, N-acetyl-D-glucosamine + 24 proton + 24 UDP  (cytosol)
   Genes: IC68_RS31990

13. anteisoheptadecanoyl-lipoteichoic acid synthesis (n=24), linked, N-acetylglucosamine substituted, EC 2.7.8.-
   Anteisoheptadecanoyllipoteichoic acid (n=24), linked, unsubstituted + 24 UDP-N-acetyl-alpha-D-glucosamine(2-) <-> Anteisoheptadecanoyllipoteichoic acid (n=24), linked, N-acetyl-D-glucosamine + 24 proton + 24 UDP  (cytosol)
   Genes: IC68_RS31990

14. isotetradecanoyl-lipoteichoic acid synthesis (n=24), linked, N-acetylglucosamine substituted, EC 2.7.8.-
   Isotetradecanoyllipoteichoic acid (n=24), linked, unsubstituted + 24 UDP-N-acetyl-alpha-D-glucosamine(2-) <-> 24 proton + Isotetradecanoyllipoteichoic acid (n=24), linked, N-acetyl-D-glucosamine + 24 UDP  (cytosol)
   Genes: IC68_RS31990

15. isopentadecanoyl-lipoteichoic acid synthesis (n=24), linked, N-acetylglucosamine substituted, EC 2.7.8.-
   Isopentadecanoyllipoteichoic acid (n=24), linked, unsubstituted + 24 UDP-N-acetyl-alpha-D-glucosamine(2-) <-> 24 proton + Isopentadecanoyllipoteichoic acid (n=24), linked, N-acetyl-D-glucosamine + 24 UDP  (cytosol)
   Genes: IC68_RS31990

16. isohexadecanoyl-lipoteichoic acid synthesis (n=24), linked, N-acetylglucosamine substituted, EC 2.7.8.-
   Isohexadecanoyllipoteichoic acid (n=24), linked, unsubstituted + 24 UDP-N-acetyl-alpha-D-glucosamine(2-) <-> 24 proton + Isohexadecanoyllipoteichoic acid (n=24), linked, N-acetyl-D-glucosamine + 24 UDP  (cytosol)
   Genes: IC68_RS31990

17. isoheptadecanoyl-lipoteichoic acid synthesis (n=24), linked, N-acetylglucosamine substituted, EC 2.7.8.-
   Isoheptadecanoyllipoteichoic acid (n=24), linked, unsubstituted + 24 UDP-N-acetyl-alpha-D-glucosamine(2-) <-> 24 proton + Isoheptadecanoyllipoteichoic acid (n=24), linked, N-acetyl-D-glucosamine + 24 UDP  (cytosol)
   Genes: IC68_RS31990

18. teichuronic acid n=45 unlinked GalNAc-GlcA repeated
   45 UDP-N-acetyl-D-galactosamine(2-) + 45 UDP-D-glucuronate <-> 45 proton + teichuronic acid (GlcA + GalNac, 45 repeating unit) + 45 UDP + 45 UMP  (cytosol)
   Genes: IC68_RS31620 and unknown genes

19. UDP-N-acetylenolpyruvoylglucosamine reductase, EC 1.1.1.158
   proton + Nicotinamide adenine dinucleotide phosphate - reduced + UDP-N-acetyl-3-O-(1-carboxyvinyl)-D-glucosamine -> Nicotinamide adenine dinucleotide phosphate + UDP-N-acetylmuramate  (cytosol)
   Genes: IC68_RS28035

20. UDP-N-acetylmuramoyl-L-alanine synthetase, EC 6.3.2.8
   L-alanine + ATP + UDP-N-acetylmuramate -> ADP + proton + hydrogenphosphate + UDP-N-acetylmuramoyl-L-alanine  (cytosol)
   Genes: IC68_RS28040

21. UDP-N-acetylmuramoyl-L-alanyl-D-glutamate synthetase, EC 6.3.2.9
   ATP + D-Glutamate + UDP-N-acetylmuramoyl-L-alanine -> ADP + proton + hydrogenphosphate + UDP-N-acetylmuramoyl-L-alanyl-D-glutamate  (cytosol)
   Genes: IC68_RS28060

22. UDP-N-acetylmuramoyl-L-alanyl-D-glutamyl-meso-2,6-diaminopimelate synthetase, EC 6.3.2.13
   meso-2,6-Diaminoheptanedioate + ATP + UDP-N-acetylmuramoyl-L-alanyl-D-glutamate -> ADP + proton + hydrogenphosphate + UDP-N-acetylmuramoyl-L-alanyl-D-gamma-glutamyl-meso-2,6-diaminopimelate  (cytosol)
   Genes: IC68_RS28080

23. UDP-N-acetylmuramoyl-L-alanyl-D-glutamyl-meso-2,6-diaminopimeloyl-D-alanyl-D-alanine synthetase, EC 6.3.2.15
   D-Alanyl-D-alanine + ATP + UDP-N-acetylmuramoyl-L-alanyl-D-gamma-glutamyl-meso-2,6-diaminopimelate -> ADP + proton + hydrogenphosphate + UDP-N-acetylmuramoyl-L-alanyl-D-glutamyl-meso-2,6-diaminopimeloyl-D-alanyl-D-alanine  (cytosol)

24. phospho-N-acetylmuramoyl-pentapeptide-transferase (meso-2,6-diaminopimelate), EC 2.7.8.13
   Undecaprenyl phosphate + UDP-N-acetylmuramoyl-L-alanyl-D-glutamyl-meso-2,6-diaminopimeloyl-D-alanyl-D-alanine -> Undecaprenyl-diphospho-N-acetylmuramoyl-L-alanyl-D-glutamyl-meso-2,6-diaminopimeloyl-D-alanyl-D-alanine + UMP  (cytosol)
   Genes: IC68_RS28065

25. UDP-N-acetylglucosamine-N-acetylmuramyl-(pentapeptide)pyrophosphoryl-undecaprenol N-acetylglucosamine transferase, EC 2.4.1.227
   UDP-N-acetyl-alpha-D-glucosamine(2-) + Undecaprenyl-diphospho-N-acetylmuramoyl-L-alanyl-D-glutamyl-meso-2,6-diaminopimeloyl-D-alanyl-D-alanine -> proton + Undecaprenyl-diphospho-N-acetylmuramoyl-(N-acetylglucosamine)-L-ala-D-glu-meso-2,6-diaminopimeloyl-D-ala-D-ala + UDP  (cytosol)
   Genes: IC68_RS28045

26. glutamine synthetase (uaagmda), EC 6.3.1.2
   ATP + Ammonium + Undecaprenyl-diphospho-N-acetylmuramoyl-(N-acetylglucosamine)-L-ala-D-glu-meso-2,6-diaminopimeloyl-D-ala-D-ala -> ADP + proton + hydrogenphosphate + Undecaprenyl-diphospho-N-acetylmuramoyl-(N-acetylglucosamine)-L-alanyl-D-glutaminyl-meso-2,6-diaminopimeloyl-D-alanyl-D-alanine  (cytosol)
   Genes: IC68_RS16690

27. Peptidoglycan subunit synthesis
   Peptidoglycan polymer (n-1 subunits) + proton + Undecaprenyl-diphospho-N-acetylmuramoyl-(N-acetylglucosamine)-L-ala-D-glu-meso-2,6-diaminopimeloyl-D-ala-D-ala -> Peptidoglycan polymer (n subunits) + Carbon dioxide + Undecaprenyl diphosphate  (cytosol)
   Genes: IC68_RS09090 or IC68_RS11350 or IC68_RS07565 or IC68_RS09085

28. undecaprenyl-diphosphatase, EC 3.6.1.27
   Water + Undecaprenyl diphosphate -> proton + hydrogenphosphate + Undecaprenyl phosphate  (cytosol)
   Genes: IC68_RS12850

29. UDP-N-acetylglucosamine:undecaprenylphosphate N-acetylglucosamine -1-phosphate transferase, EC 2.7.8.33
   UDP-N-acetyl-alpha-D-glucosamine(2-) + Undecaprenyl phosphate -> UMP + Undecaprenyl diphospho N-acetyl-glucosamine  (cytosol)
   Genes: IC68_RS31990

30. phospho-N-acetylmuramoyl-pentapeptide-transferase (gamma-glutamate), EC 2.7.8.13
   UDP-N-acetylmuramoyl-L-alanyl-gamma-D-glutamyl-L-lysyl-D-alanyl-D-alanine + Undecaprenyl phosphate -> Undecaprenyl-diphospho-N-acetylmuramoyl-L-alanyl-gamma-D-glutamyl-L-lysyl-D-alanyl-D-alanine + UMP  (cytosol)
   Genes: IC68_RS28065

31. UDP-N-acetylglucosamine-N-acetylmuramyl-(pentapeptide)pyrophosphoryl-undecaprenol N-acetylglucosamine transferase, EC 2.4.1.227
   Undecaprenyl-diphospho-N-acetylmuramoyl-L-alanyl-gamma-D-glutamyl-L-lysyl-D-alanyl-D-alanine + UDP-N-acetyl-alpha-D-glucosamine(2-) -> proton + Undecaprenyl-diphospho-N-acetylmuramoyl-(N-acetylglucosamine)-L-alanyl-gamma-D-glutamyl-L-lysyl-D-alanyl-D-alanine + UDP  (cytosol)
   Genes: IC68_RS28045

32. glutamine synthetase (uaaGgla), EC 6.3.1.2
   ATP + Ammonium + Undecaprenyl-diphospho-N-acetylmuramoyl-(N-acetylglucosamine)-L-alanyl-gamma-D-glutamyl-L-lysyl-D-alanyl-D-alanine -> ADP + proton + hydrogenphosphate + Undecaprenyl-diphospho-N-acetylmuramoyl-(N-acetylglucosamine)-L-alanyl-D-isoglutaminyl-L-lysyl-D-alanyl-D-alanine  (cytosol)
   Genes: IC68_RS16690

33. Undecaprenyl diphosphate synthase, EC 2.5.1.31
   Farnesyl diphosphate + 8 Isopentenyl diphosphate -> 8 Diphosphate + Undecaprenyl diphosphate  (cytosol)
   Genes: IC68_RS16180 or IC68_RS11545

Genes: IC68_RS31990, IC68_RS08530, IC68_RS08540, IC68_RS27270, IC68_RS30210, IC68_RS16690, IC68_RS17330, IC68_RS16945, IC68_RS28065, IC68_RS09090, IC68_RS11350, IC68_RS07565, IC68_RS09085, IC68_RS20495, IC68_RS33940, IC68_RS34585, IC68_RS30160, IC68_RS31620, IC68_RS28080, IC68_RS28045, IC68_RS28060, IC68_RS28040, IC68_RS28035, IC68_RS12850, IC68_RS16180, IC68_RS11545